One subsystem of Orth2011_E.coli_MetabolicNetwork (findCP/findCPcli), a genome-scale metabolic model of Escherichia coli str. K-12 substr. MG1655: 246 reactions and 18 genes (part 2 of 2).

reaction | equation | compartment | EC | gene rule | PMID
Glycerophosphodiester phosphodiesterase (Glycerophosphoinositol) | H2O → Glycerol 3-phosphate + H+ + myo-Inositol | periplasm | 3.1.4.44 | glpQ [b2239] | - Closed in the default model.
Lysophospholipase L1 (2-acylglycerophosphotidate, n-C18:0) (periplasm) | 1-octadecanoyl-sn-glycerol 3-phosphate + H2O → Glycerol 3-phosphate + H+ + octadecanoate (n-C18:0) | periplasm | 3.1.1.5 | tesA [b0494] | - Closed in the default model.
Phospholipase A2 (phosphatidate, n-C18:0) (periplasm) | 1-octadecanoyl-sn-glycerol 3-phosphate + H+ + octadecanoate (n-C18:0) → H2O + 1,2-dioctadecanoyl-sn-glycerol 3-phosphate | periplasm | 3.1.1.4 | pldA [b3821] | -
Phosphatidate phosphatase (periplasmic, n-C18:0) | H2O + 1,2-dioctadecanoyl-sn-glycerol 3-phosphate → 1,2-Diacyl-sn-glycerol (dioctadecanoyl, n-C18:0) + Phosphate | periplasm | - | pgpB [b1278] | - Closed in the default model.
Phospholipase A1 (phosphatidate, n-C18:0) (periplasm) | H2O + 1,2-dioctadecanoyl-sn-glycerol 3-phosphate → 2-octadecanoyl-sn-glycerol 3-phosphate + octadecanoate (n-C18:0) | periplasm | 3.1.1.32 | pldA [b3821] | - Closed in the default model.
Lysophospholipase L1 (2-acylglycerophosphoglycerol, n-C12:0) (periplasm) | 1-Acyl-sn-glycero-3-phosphoglycerol (n-C12:0) + H2O → Dodecanoate (n-C12:0) + Glycerophosphoglycerol + H+ | periplasm | - | tesA [b0494] | - Closed in the default model.
Phospholipase A2 (phosphatidylglycerol, n-C12:0) (periplasm) | 1-Acyl-sn-glycero-3-phosphoglycerol (n-C12:0) + Dodecanoate (n-C12:0) + H+ → H2O + Phosphatidylglycerol (didodecanoyl, n-C12:0) | periplasm | - | pldA [b3821] | -
cardiolipin synthase (periplasmic, n-C12:0) | 2 Phosphatidylglycerol (didodecanoyl, n-C12:0) → cardiolipin (tetradodecanoyl, n-C12:0) | periplasm | - | - | - Closed in the default model.
cardiolipin hydrolase (periplasm, n-C12:0) | cardiolipin (tetradodecanoyl, n-C12:0) + H2O → H+ + 1,2-didodecanoyl-sn-glycerol 3-phosphate + Phosphatidylglycerol (didodecanoyl, n-C12:0) | periplasm | - | - | - Closed in the default model.
Phosphatidate phosphatase (periplasmic, n-C12:0) | H2O + 1,2-didodecanoyl-sn-glycerol 3-phosphate → 1,2-Diacyl-sn-glycerol (didodecanoyl, n-C12:0) + Phosphate | periplasm | - | pgpB [b1278] | - Closed in the default model.
Phospholipase A1 (phosphatidate, n-C12:0) (periplasm) | H2O + 1,2-didodecanoyl-sn-glycerol 3-phosphate → 2-dodecanoyl-sn-glycerol 3-phosphate + Dodecanoate (n-C12:0) | periplasm | 3.1.1.32 | pldA [b3821] | - Closed in the default model.
Phospholipase A2 (phosphatidate, n-C12:0) (periplasm) | H2O + 1,2-didodecanoyl-sn-glycerol 3-phosphate → 1-dodecanoyl-sn-glycerol 3-phosphate + Dodecanoate (n-C12:0) + H+ | periplasm | 3.1.1.4 | pldA [b3821] | - Closed in the default model.
Lysophospholipase L1 (2-acylglycerophosphotidate, n-C12:0) (periplasm) | 1-dodecanoyl-sn-glycerol 3-phosphate + H2O → Dodecanoate (n-C12:0) + Glycerol 3-phosphate + H+ | periplasm | 3.1.1.5 | tesA [b0494] | - Closed in the default model.
Phospholipase A1 (phosphatidylglycerol, n-C12:0) (periplasm) | H2O + Phosphatidylglycerol (didodecanoyl, n-C12:0) → 2-Acyl-sn-glycero-3-phosphoglycerol (n-C12:0) + Dodecanoate (n-C12:0) + H+ | periplasm | - | pldA [b3821] | - Closed in the default model.
Glycerophosphodiester phosphodiesterase (Glycerophosphoglycerol) | Glycerophosphoglycerol + H2O → Glycerol 3-phosphate + H+ | periplasm | 3.1.4.46 | glpQ [b2239] | - Closed in the default model.
Lysophospholipase L1 (2-acylglycerophosphoglycerol, n-C16:1) (periplasm) | 1-Acyl-sn-glycero-3-phosphoglycerol (n-C16:1) + H2O → Glycerophosphoglycerol + H+ + Hexadecenoate (n-C16:1) | periplasm | - | tesA [b0494] | - Closed in the default model.
Phospholipase A2 (phosphatidylglycerol, n-C16:1) (periplasm) | 1-Acyl-sn-glycero-3-phosphoglycerol (n-C16:1) + H+ + Hexadecenoate (n-C16:1) → H2O + Phosphatidylglycerol (dihexadec-9-enoyl, n-C16:1) | periplasm | - | pldA [b3821] | -
cardiolipin synthase (periplasmic, n-C16:1) | 2 Phosphatidylglycerol (dihexadec-9-enoyl, n-C16:1) → cardiolipin (tetrahexadec-9-enoyl, n-C16:1) | periplasm | - | - | - Closed in the default model.
cardiolipin hydrolase (periplasm, n-C16:1) | cardiolipin (tetrahexadec-9-enoyl, n-C16:1) + H2O → H+ + 1,2-dihexadec-9-enoyl-sn-glycerol 3-phosphate + Phosphatidylglycerol (dihexadec-9-enoyl, n-C16:1) | periplasm | - | - | - Closed in the default model.
Phosphatidate phosphatase (periplasmic, n-C16:1) | H2O + 1,2-dihexadec-9-enoyl-sn-glycerol 3-phosphate → 1,2-Diacyl-sn-glycerol (dihexadec-9-enoyl, n-C16:1) + Phosphate | periplasm | - | pgpB [b1278] | -
Phospholipase A1 (phosphatidate, n-C16:1) (periplasm) | H2O + 1,2-dihexadec-9-enoyl-sn-glycerol 3-phosphate → 2-hexadec-9-enoyl-sn-glycerol 3-phosphate + Hexadecenoate (n-C16:1) | periplasm | - | pldA [b3821] | - Closed in the default model.
Phospholipase A2 (phosphatidate, n-C16:1) (periplasm) | H2O + 1,2-dihexadec-9-enoyl-sn-glycerol 3-phosphate → 1-hexadec-9-enoyl-sn-glycerol 3-phosphate + H+ + Hexadecenoate (n-C16:1) | periplasm | - | pldA [b3821] | - Closed in the default model.
Lysophospholipase L1 (2-acylglycerophosphotidate, n-C16:1) (periplasm) | 1-hexadec-9-enoyl-sn-glycerol 3-phosphate + H2O → Glycerol 3-phosphate + H+ + Hexadecenoate (n-C16:1) | periplasm | - | tesA [b0494] | - Closed in the default model.
Phospholipase A1 (phosphatidylglycerol, n-C16:1) (periplasm) | H2O + Phosphatidylglycerol (dihexadec-9-enoyl, n-C16:1) → 2-Acyl-sn-glycero-3-phosphoglycerol (n-C16:1) + H+ + Hexadecenoate (n-C16:1) | periplasm | - | pldA [b3821] | - Closed in the default model.
Lysophospholipase L2 (2-acylglycerophosphotidate, n-C12:0) | 2-dodecanoyl-sn-glycerol 3-phosphate + H2O → Dodecanoate (n-C12:0) + Glycerol 3-phosphate + 2 H+ | cytoplasm | 3.1.1.5 | pldB [b3825] | - Closed in the default model.
Lysophospholipase L2 (2-acylglycerophosphotidate, n-C14:0) | 2-tetradecanoyl-sn-glycerol 3-phosphate + H2O → Glycerol 3-phosphate + 2 H+ + tetradecanoate (n-C14:0) | cytoplasm | 3.1.1.5 | pldB [b3825] | - Closed in the default model.
Lysophospholipase L2 (2-acylglycerophosphotidate, n-C14:1) | 2-tetradec-7-enoyl-sn-glycerol 3-phosphate + H2O → Glycerol 3-phosphate + 2 H+ + tetradecenoate (n-C14:1) | cytoplasm | 3.1.1.5 | pldB [b3825] | - Closed in the default model.
Lysophospholipase L2 (2-acylglycerophosphotidate, n-C16:0) | 2-hexadecanoyl-sn-glycerol 3-phosphate + H2O → Glycerol 3-phosphate + 2 H+ + Hexadecanoate (n-C16:0) | cytoplasm | 3.1.1.5 | pldB [b3825] | - Closed in the default model.
Lysophospholipase L2 (2-acylglycerophosphotidate, n-C16:1) | 2-hexadec-9-enoyl-sn-glycerol 3-phosphate + H2O → Glycerol 3-phosphate + 2 H+ + Hexadecenoate (n-C16:1) | cytoplasm | - | pldB [b3825] | - Closed in the default model.
Lysophospholipase L2 (2-acylglycerophosphotidate, n-C18:0) | 2-octadecanoyl-sn-glycerol 3-phosphate + H2O → Glycerol 3-phosphate + 2 H+ + octadecanoate (n-C18:0) | cytoplasm | 3.1.1.5 | pldB [b3825] | - Closed in the default model.
Lysophospholipase L2 (2-acylglycerophosphotidate, n-C18:1) | 2-octadec-11-enoyl-sn-glycerol 3-phosphate + H2O → Glycerol 3-phosphate + 2 H+ + octadecenoate (n-C18:1) | cytoplasm | - | pldB [b3825] | - Closed in the default model.
Lysophospholipase L2 (2-acylglycerophosphoethanolamine, n-C12:0) | 2-Acyl-sn-glycero-3-phosphoethanolamine (n-C12:0) + H2O → Dodecanoate (n-C12:0) + sn-Glycero-3-phosphoethanolamine + H+ | cytoplasm | - | pldB [b3825] | - Closed in the default model.
Lysophospholipase L2 (2-acylglycerophosphoethanolamine, n-C14:0) | 2-Acyl-sn-glycero-3-phosphoethanolamine (n-C14:0) + H2O → sn-Glycero-3-phosphoethanolamine + H+ + tetradecanoate (n-C14:0) | cytoplasm | - | pldB [b3825] | - Closed in the default model.
Lysophospholipase L2 (2-acylglycerophosphoethanolamine, n-C14:1) | 2-Acyl-sn-glycero-3-phosphoethanolamine (n-C14:1) + H2O → sn-Glycero-3-phosphoethanolamine + H+ + tetradecenoate (n-C14:1) | cytoplasm | - | pldB [b3825] | - Closed in the default model.
Lysophospholipase L2 (2-acylglycerophosphoethanolamine, n-C16:0) | 2-Acyl-sn-glycero-3-phosphoethanolamine (n-C16:0) + H2O → sn-Glycero-3-phosphoethanolamine + H+ + Hexadecanoate (n-C16:0) | cytoplasm | 3.1.1.5 | pldB [b3825] | - Closed in the default model.
Lysophospholipase L2 (2-acylglycerophosphoethanolamine, n-C16:1) | 2-Acyl-sn-glycero-3-phosphoethanolamine (n-C16:1) + H2O → sn-Glycero-3-phosphoethanolamine + H+ + Hexadecenoate (n-C16:1) | cytoplasm | - | pldB [b3825] | - Closed in the default model.
Lysophospholipase L2 (2-acylglycerophosphoethanolamine, n-C18:0) | 2-Acyl-sn-glycero-3-phosphoethanolamine (n-C18:0) + H2O → sn-Glycero-3-phosphoethanolamine + H+ + octadecanoate (n-C18:0) | cytoplasm | 3.1.1.5 | pldB [b3825] | - Closed in the default model.
Lysophospholipase L2 (2-acylglycerophosphoethanolamine, n-C18:1) | 2-Acyl-sn-glycero-3-phosphoethanolamine (n-C18:1) + H2O → sn-Glycero-3-phosphoethanolamine + H+ + octadecenoate (n-C18:1) | cytoplasm | - | pldB [b3825] | - Closed in the default model.
Lysophospholipase L2 (2-acylglycerophosphoglycerol, n-C12:0) | 2-Acyl-sn-glycero-3-phosphoglycerol (n-C12:0) + H2O → Dodecanoate (n-C12:0) + Glycerophosphoglycerol + H+ | cytoplasm | - | pldB [b3825] | - Closed in the default model.
Lysophospholipase L2 (2-acylglycerophosphoglycerol, n-C14:0) | 2-Acyl-sn-glycero-3-phosphoglycerol (n-C14:0) + H2O → Glycerophosphoglycerol + H+ + tetradecanoate (n-C14:0) | cytoplasm | - | pldB [b3825] | - Closed in the default model.
Lysophospholipase L2 (2-acylglycerophosphoglycerol, n-C14:1) | 2-Acyl-sn-glycero-3-phosphoglycerol (n-C14:1) + H2O → Glycerophosphoglycerol + H+ + tetradecenoate (n-C14:1) | cytoplasm | - | pldB [b3825] | - Closed in the default model.
Lysophospholipase L2 (2-acylglycerophosphoglycerol, n-C16:0) | 2-Acyl-sn-glycero-3-phosphoglycerol (n-C16:0) + H2O → Glycerophosphoglycerol + H+ + Hexadecanoate (n-C16:0) | cytoplasm | - | pldB [b3825] | - Closed in the default model.
Lysophospholipase L2 (2-acylglycerophosphoglycerol, n-C16:1) | 2-Acyl-sn-glycero-3-phosphoglycerol (n-C16:1) + H2O → Glycerophosphoglycerol + H+ + Hexadecenoate (n-C16:1) | cytoplasm | - | pldB [b3825] | - Closed in the default model.
Lysophospholipase L2 (2-acylglycerophosphoglycerol, n-C18:0) | 2-Acyl-sn-glycero-3-phosphoglycerol (n-C18:0) + H2O → Glycerophosphoglycerol + H+ + octadecanoate (n-C18:0) | cytoplasm | - | pldB [b3825] | - Closed in the default model.
Lysophospholipase L2 (2-acylglycerophosphoglycerol, n-C18:1) | 2-Acyl-sn-glycero-3-phosphoglycerol (n-C18:1) + H2O → Glycerophosphoglycerol + H+ + octadecenoate (n-C18:1) | cytoplasm | - | pldB [b3825] | - Closed in the default model.
phosphatidylglycerol phosphate phosphatase (periplasm, n-C14:0) | H2O + Phosphatidylglycerophosphate (didodecanoyl, n-C12:0) → Phosphatidylglycerol (didodecanoyl, n-C12:0) + Phosphate | periplasm | 3.1.3.27 | - | - Closed in the default model.
phosphatidylglycerol phosphate phosphatase (periplasm, n-C14:0) | H2O + Phosphatidylglycerophosphate (ditetradecanoyl, n-C14:0) → Phosphatidylglycerol (ditetradecanoyl, n-C14:0) + Phosphate | periplasm | - | - | - Closed in the default model.
cardiolipin synthase (periplasmic, n-C14:0) | 2 Phosphatidylglycerol (ditetradecanoyl, n-C14:0) → cardiolipin (tetratetradecanoyl, n-C14:0) | periplasm | - | - | - Closed in the default model.
cardiolipin hydrolase (periplasm, n-C14:0) | cardiolipin (tetratetradecanoyl, n-C14:0) + H2O → H+ + 1,2-ditetradecanoyl-sn-glycerol 3-phosphate + Phosphatidylglycerol (ditetradecanoyl, n-C14:0) | periplasm | - | - | - Closed in the default model.
Phosphatidate phosphatase (periplasmic, n-C14:0) | H2O + 1,2-ditetradecanoyl-sn-glycerol 3-phosphate → 1,2-Diacyl-sn-glycerol (ditetradecanoyl, n-C14:0) + Phosphate | periplasm | - | pgpB [b1278] | - Closed in the default model.
Phospholipase A1 (phosphatidate, n-C14:0) (periplasm) | H2O + 1,2-ditetradecanoyl-sn-glycerol 3-phosphate → 2-tetradecanoyl-sn-glycerol 3-phosphate + tetradecanoate (n-C14:0) | periplasm | 3.1.1.32 | pldA [b3821] | - Closed in the default model.
Phospholipase A2 (phosphatidate, n-C14:0) (periplasm) | H2O + 1,2-ditetradecanoyl-sn-glycerol 3-phosphate → 1-tetradecanoyl-sn-glycerol 3-phosphate + H+ + tetradecanoate (n-C14:0) | periplasm | 3.1.1.4 | pldA [b3821] | - Closed in the default model.
Lysophospholipase L1 (2-acylglycerophosphotidate, n-C14:0) (periplasm) | 1-tetradecanoyl-sn-glycerol 3-phosphate + H2O → Glycerol 3-phosphate + H+ + tetradecanoate (n-C14:0) | periplasm | 3.1.1.5 | tesA [b0494] | - Closed in the default model.
Phospholipase A1 (phosphatidylglycerol, n-C14:0) (periplasm) | H2O + Phosphatidylglycerol (ditetradecanoyl, n-C14:0) → 2-Acyl-sn-glycero-3-phosphoglycerol (n-C14:0) + H+ + tetradecanoate (n-C14:0) | periplasm | - | pldA [b3821] | - Closed in the default model.
Phospholipase A2 (phosphatidylglycerol, n-C14:0) (periplasm) | H2O + Phosphatidylglycerol (ditetradecanoyl, n-C14:0) → 1-Acyl-sn-glycero-3-phosphoglycerol (n-C14:0) + H+ + tetradecanoate (n-C14:0) | periplasm | - | pldA [b3821] | - Closed in the default model.
Lysophospholipase L1 (2-acylglycerophosphoglycerol, n-C14:0) (periplasm) | 1-Acyl-sn-glycero-3-phosphoglycerol (n-C14:0) + H2O → Glycerophosphoglycerol + H+ + tetradecanoate (n-C14:0) | periplasm | - | tesA [b0494] | - Closed in the default model.
phosphatidylglycerol phosphate phosphatase (periplasm, n-C14:1) | H2O + Phosphatidylglycerophosphate (ditetradec-7-enoyl, n-C14:1) → Phosphatidylglycerol (ditetradec-7-enoyl, n-C14:1) + Phosphate | periplasm | - | - | - Closed in the default model.
cardiolipin synthase (periplasmic, n-C14:1) | 2 Phosphatidylglycerol (ditetradec-7-enoyl, n-C14:1) → cardiolipin (tetratetradec-7-enoyl, n-C14:1) | periplasm | - | - | - Closed in the default model.
cardiolipin hydrolase (periplasm, n-C14:1) | cardiolipin (tetratetradec-7-enoyl, n-C14:1) + H2O → H+ + 1,2-ditetradec-7-enoyl-sn-glycerol 3-phosphate + Phosphatidylglycerol (ditetradec-7-enoyl, n-C14:1) | periplasm | - | - | - Closed in the default model.
Phosphatidate phosphatase (periplasmic, n-C14:1) | H2O + 1,2-ditetradec-7-enoyl-sn-glycerol 3-phosphate → 1,2-Diacyl-sn-glycerol (ditetradec-7-enoyl, n-C14:1) + Phosphate | periplasm | - | pgpB [b1278] | - Closed in the default model.
Phospholipase A1 (phosphatidate, n-C14:1) (periplasm) | H2O + 1,2-ditetradec-7-enoyl-sn-glycerol 3-phosphate → 2-tetradec-7-enoyl-sn-glycerol 3-phosphate + tetradecenoate (n-C14:1) | periplasm | 3.1.1.32 | pldA [b3821] | - Closed in the default model.
Phospholipase A2 (phosphatidate, n-C14:1) (periplasm) | H2O + 1,2-ditetradec-7-enoyl-sn-glycerol 3-phosphate → 1-tetradec-7-enoyl-sn-glycerol 3-phosphate + H+ + tetradecenoate (n-C14:1) | periplasm | 3.1.1.4 | pldA [b3821] | - Closed in the default model.
Lysophospholipase L1 (2-acylglycerophosphotidate, n-C14:1) (periplasm) | 1-tetradec-7-enoyl-sn-glycerol 3-phosphate + H2O → Glycerol 3-phosphate + H+ + tetradecenoate (n-C14:1) | periplasm | 3.1.1.5 | tesA [b0494] | - Closed in the default model.
Phospholipase A1 (phosphatidylglycerol, n-C14:1) (periplasm) | H2O + Phosphatidylglycerol (ditetradec-7-enoyl, n-C14:1) → 2-Acyl-sn-glycero-3-phosphoglycerol (n-C14:1) + H+ + tetradecenoate (n-C14:1) | periplasm | - | pldA [b3821] | - Closed in the default model.
Phospholipase A2 (phosphatidylglycerol, n-C14:1) (periplasm) | H2O + Phosphatidylglycerol (ditetradec-7-enoyl, n-C14:1) → 1-Acyl-sn-glycero-3-phosphoglycerol (n-C14:1) + H+ + tetradecenoate (n-C14:1) | periplasm | - | pldA [b3821] | - Closed in the default model.
Lysophospholipase L1 (2-acylglycerophosphoglycerol, n-C14:1) (periplasm) | 1-Acyl-sn-glycero-3-phosphoglycerol (n-C14:1) + H2O → Glycerophosphoglycerol + H+ + tetradecenoate (n-C14:1) | periplasm | - | tesA [b0494] | - Closed in the default model.
phosphatidylglycerol phosphate phosphatase (periplasm, n-C16:0) | H2O + Phosphatidylglycerophosphate (dihexadecanoyl, n-C16:0) → Phosphatidylglycerol (dihexadecanoyl, n-C16:0) + Phosphate | periplasm | 3.1.3.27 | - | - Closed in the default model.
cardiolipin synthase (periplasmic, n-C16:0) | 2 Phosphatidylglycerol (dihexadecanoyl, n-C16:0) → cardiolipin (tetrahexadecanoyl, n-C16:0) | periplasm | - | - | - Closed in the default model.
cardiolipin hydrolase (periplasm, n-C16:0) | cardiolipin (tetrahexadecanoyl, n-C16:0) + H2O → H+ + 1,2-dihexadecanoyl-sn-glycerol 3-phosphate + Phosphatidylglycerol (dihexadecanoyl, n-C16:0) | periplasm | - | - | - Closed in the default model.
Phosphatidate phosphatase (periplasmic, n-C16:0) | H2O + 1,2-dihexadecanoyl-sn-glycerol 3-phosphate → 1,2-Diacyl-sn-glycerol (dihexadecanoyl, n-C16:0) + Phosphate | periplasm | 3.1.3.4 | pgpB [b1278] | - Closed in the default model.
Phospholipase A1 (phosphatidate, n-C16:0) (periplasm) | H2O + 1,2-dihexadecanoyl-sn-glycerol 3-phosphate → 2-hexadecanoyl-sn-glycerol 3-phosphate + Hexadecanoate (n-C16:0) | periplasm | 3.1.1.32 | pldA [b3821] | - Closed in the default model.
Phospholipase A2 (phosphatidate, n-C16:0) (periplasm) | H2O + 1,2-dihexadecanoyl-sn-glycerol 3-phosphate → 1-hexadecanoyl-sn-glycerol 3-phosphate + H+ + Hexadecanoate (n-C16:0) | periplasm | 3.1.1.4 | pldA [b3821] | - Closed in the default model.
Lysophospholipase L1 (2-acylglycerophosphotidate, n-C16:0) (periplasm) | 1-hexadecanoyl-sn-glycerol 3-phosphate + H2O → Glycerol 3-phosphate + H+ + Hexadecanoate (n-C16:0) | periplasm | 3.1.1.5 | tesA [b0494] | - Closed in the default model.
Phospholipase A1 (phosphatidylglycerol, n-C16:0) (periplasm) | H2O + Phosphatidylglycerol (dihexadecanoyl, n-C16:0) → 2-Acyl-sn-glycero-3-phosphoglycerol (n-C16:0) + H+ + Hexadecanoate (n-C16:0) | periplasm | - | pldA [b3821] | - Closed in the default model.
Phospholipase A2 (phosphatidylglycerol, n-C16:0) (periplasm) | H2O + Phosphatidylglycerol (dihexadecanoyl, n-C16:0) → 1-Acyl-sn-glycero-3-phosphoglycerol (n-C16:0) + H+ + Hexadecanoate (n-C16:0) | periplasm | - | pldA [b3821] | - Closed in the default model.
Lysophospholipase L1 (2-acylglycerophosphoglycerol, n-C16:0) (periplasm) | 1-Acyl-sn-glycero-3-phosphoglycerol (n-C16:0) + H2O → Glycerophosphoglycerol + H+ + Hexadecanoate (n-C16:0) | periplasm | - | tesA [b0494] | - Closed in the default model.
phosphatidylglycerol phosphate phosphatase (periplasm, n-C16:1) | H2O + Phosphatidylglycerophosphate (dihexadec-9-enoyl, n-C16:1) → Phosphatidylglycerol (dihexadec-9-enoyl, n-C16:1) + Phosphate | periplasm | 3.1.3.27 | - | - Closed in the default model.
phosphatidylglycerol phosphate phosphatase (n-C18:0) | H2O + Phosphatidylglycerophosphate (dioctadecanoyl, n-C18:0) → Phosphatidylglycerol (dioctadecanoyl, n-C18:0) + Phosphate | cytoplasm | 3.1.3.27 | - | - Closed in the default model.
phosphatidylglycerol phosphate phosphatase (periplasm, n-C18:0) | H2O + Phosphatidylglycerophosphate (dioctadecanoyl, n-C18:0) → Phosphatidylglycerol (dioctadecanoyl, n-C18:0) + Phosphate | periplasm | 3.1.3.27 | - | - Closed in the default model.
cardiolipin synthase (periplasmic, n-C18:0) | 2 Phosphatidylglycerol (dioctadecanoyl, n-C18:0) → cardiolipin (tetraoctadecanoyl, n-C18:0) | periplasm | - | - | - Closed in the default model.
cardiolipin hydrolase (periplasm, n-C18:0) | cardiolipin (tetraoctadecanoyl, n-C18:0) + H2O → H+ + 1,2-dioctadecanoyl-sn-glycerol 3-phosphate + Phosphatidylglycerol (dioctadecanoyl, n-C18:0) | periplasm | - | - | - Closed in the default model.
Phospholipase A1 (phosphatidylglycerol, n-C18:0) (periplasm) | H2O + Phosphatidylglycerol (dioctadecanoyl, n-C18:0) → 2-Acyl-sn-glycero-3-phosphoglycerol (n-C18:0) + H+ + octadecanoate (n-C18:0) | periplasm | - | pldA [b3821] | - Closed in the default model.
Phospholipase A2 (phosphatidylglycerol, n-C18:0) (periplasm) | H2O + Phosphatidylglycerol (dioctadecanoyl, n-C18:0) → 1-Acyl-sn-glycero-3-phosphoglycerol (n-C18:0) + H+ + octadecanoate (n-C18:0) | periplasm | - | pldA [b3821] | - Closed in the default model.
Lysophospholipase L1 (2-acylglycerophosphoglycerol, n-C18:0) (periplasm) | 1-Acyl-sn-glycero-3-phosphoglycerol (n-C18:0) + H2O → Glycerophosphoglycerol + H+ + octadecanoate (n-C18:0) | periplasm | - | tesA [b0494] | - Closed in the default model.
phosphatidylglycerol phosphate phosphatase (n-C18:1) | H2O + Phosphatidylglycerophosphate (dioctadec-11-enoyl, n-C18:1) → Phosphatidylglycerol (dioctadec-11-enoyl, n-C18:1) + Phosphate | cytoplasm | 3.1.3.27 | - | - Closed in the default model.
phosphatidylglycerol phosphate phosphatase (periplasm, n-C18:1) | H2O + Phosphatidylglycerophosphate (dioctadec-11-enoyl, n-C18:1) → Phosphatidylglycerol (dioctadec-11-enoyl, n-C18:1) + Phosphate | periplasm | 3.1.3.27 | - | - Closed in the default model.
cardiolipin synthase (periplasmic, n-C18:1) | 2 Phosphatidylglycerol (dioctadec-11-enoyl, n-C18:1) → cardiolipin (tetraoctadec-11-enoyl, n-C18:1) | periplasm | - | - | - Closed in the default model.
cardiolipin hydrolase (periplasm, n-C18:1) | cardiolipin (tetraoctadec-11-enoyl, n-C18:1) + H2O → H+ + 1,2-dioctadec-11-enoyl-sn-glycerol 3-phosphate + Phosphatidylglycerol (dioctadec-11-enoyl, n-C18:1) | periplasm | - | - | - Closed in the default model.
Phosphatidate phosphatase (periplasmic, n-C18:1) | H2O + 1,2-dioctadec-11-enoyl-sn-glycerol 3-phosphate → 1,2-Diacyl-sn-glycerol (dioctadec-11-enoyl, n-C18:1) + Phosphate | periplasm | - | pgpB [b1278] | -
Phospholipase A1 (phosphatidate, n-C18:1) (periplasm) | H2O + 1,2-dioctadec-11-enoyl-sn-glycerol 3-phosphate → 2-octadec-11-enoyl-sn-glycerol 3-phosphate + octadecenoate (n-C18:1) | periplasm | - | pldA [b3821] | - Closed in the default model.
Phospholipase A2 (phosphatidate, n-C18:1) (periplasm) | H2O + 1,2-dioctadec-11-enoyl-sn-glycerol 3-phosphate → 1-octadec-11-enoyl-sn-glycerol 3-phosphate + H+ + octadecenoate (n-C18:1) | periplasm | - | pldA [b3821] | - Closed in the default model.
Lysophospholipase L1 (2-acylglycerophosphotidate, n-C18:1) (periplasm) | 1-octadec-11-enoyl-sn-glycerol 3-phosphate + H2O → Glycerol 3-phosphate + H+ + octadecenoate (n-C18:1) | periplasm | - | tesA [b0494] | - Closed in the default model.
Phospholipase A1 (phosphatidylglycerol, n-C18:1) (periplasm) | H2O + Phosphatidylglycerol (dioctadec-11-enoyl, n-C18:1) → 2-Acyl-sn-glycero-3-phosphoglycerol (n-C18:1) + H+ + octadecenoate (n-C18:1) | periplasm | - | pldA [b3821] | -
Phospholipase A2 (phosphatidylglycerol, n-C18:1) (periplasm) | H2O + Phosphatidylglycerol (dioctadec-11-enoyl, n-C18:1) → 1-Acyl-sn-glycero-3-phosphoglycerol (n-C18:1) + H+ + octadecenoate (n-C18:1) | periplasm | - | pldA [b3821] | -
Lysophospholipase L1 (2-acylglycerophosphoglycerol, n-C18:1) (periplasm) | 1-Acyl-sn-glycero-3-phosphoglycerol (n-C18:1) + H2O → Glycerophosphoglycerol + H+ + octadecenoate (n-C18:1) | periplasm | - | tesA [b0494] | - Closed in the default model.
Phosphatidylglycerol synthase (n-C18:0) | CMP + H+ + Phosphatidylglycerophosphate (dioctadecanoyl, n-C18:0) → CDP-1,2-dioctadecanoylglycerol + Glycerol 3-phosphate | cytoplasm | 2.7.8.5 | pgsA [b1912] | -
Phosphatidylglycerol synthase (n-C18:1) | CMP + H+ + Phosphatidylglycerophosphate (dioctadec-11-enoyl, n-C18:1) → CDP-1,2-dioctadec-11-enoylglycerol + Glycerol 3-phosphate | cytoplasm | 2.7.8.5 | pgsA [b1912] | -
Phospholipase A1 (phosphatidylethanolamine, n-C12:0) (periplasm) | H2O + phosphatidylethanolamine (didodecanoyl, n-C12:0) → 2-Acyl-sn-glycero-3-phosphoethanolamine (n-C12:0) + Dodecanoate (n-C12:0) + H+ | periplasm | - | pldA [b3821] | - Closed in the default model.
Phospholipase A1 (phosphatidylethanolamine, n-C14:0) (periplasm) | H2O + phosphatidylethanolamine (ditetradecanoyl, n-C14:0) → 2-Acyl-sn-glycero-3-phosphoethanolamine (n-C14:0) + H+ + tetradecanoate (n-C14:0) | periplasm | - | pldA [b3821] | - Closed in the default model.
Phospholipase A1 (phosphatidylethanolamine, n-C14:1) (periplasm) | H2O + phosphatidylethanolamine (ditetradec-7-enoyl, n-C14:1) → 2-Acyl-sn-glycero-3-phosphoethanolamine (n-C14:1) + H+ + tetradecenoate (n-C14:1) | periplasm | - | pldA [b3821] | -
Phospholipase A1 (phosphatidylethanolamine, n-C16:0) (periplasm) | H2O + phosphatidylethanolamine (dihexadecanoyl, n-C16:0) → 2-Acyl-sn-glycero-3-phosphoethanolamine (n-C16:0) + H+ + Hexadecanoate (n-C16:0) | periplasm | 3.1.1.32 | pldA [b3821] | - Closed in the default model.
Phospholipase A1 (phosphatidylethanolamine, n-C16:1) (periplasm) | H2O + phosphatidylethanolamine (dihexadec-9enoyl, n-C16:1) → 2-Acyl-sn-glycero-3-phosphoethanolamine (n-C16:1) + H+ + Hexadecenoate (n-C16:1) | periplasm | - | pldA [b3821] | - Closed in the default model.
Phospholipase A1 (phosphatidylethanolamine, n-C18:0) (periplasm) | H2O + phosphatidylethanolamine (dioctadecanoyl, n-C18:0) → 2-Acyl-sn-glycero-3-phosphoethanolamine (n-C18:0) + H+ + octadecanoate (n-C18:0) | periplasm | 3.1.1.32 | pldA [b3821] | - Closed in the default model.
Phospholipase A1 (phosphatidylethanolamine, n-C18:1) (periplasm) | H2O + phosphatidylethanolamine (dioctadec-11-enoyl, n-C18:1) → 2-Acyl-sn-glycero-3-phosphoethanolamine (n-C18:1) + H+ + octadecenoate (n-C18:1) | periplasm | - | pldA [b3821] | - Closed in the default model.
Phospholipase A2 (phosphatidylethanolamine, n-C12:0) (periplasm) | H2O + phosphatidylethanolamine (didodecanoyl, n-C12:0) → 1-Acyl-sn-glycero-3-phosphoethanolamine (n-C12:0) + Dodecanoate (n-C12:0) + H+ | periplasm | - | pldA [b3821] | - Closed in the default model.
Lysophospholipase L1 (2-acylglycerophosphoethanolamine, n-C12:0) (periplasm) | 1-Acyl-sn-glycero-3-phosphoethanolamine (n-C12:0) + H2O → Dodecanoate (n-C12:0) + sn-Glycero-3-phosphoethanolamine + H+ | periplasm | - | tesA [b0494] | - Closed in the default model.
Glycerophosphodiester phosphodiesterase (Glycerophosphoethanolamine) | sn-Glycero-3-phosphoethanolamine + H2O → Ethanolamine + Glycerol 3-phosphate + H+ | periplasm | 3.1.4.2, 3.1.4.46 | glpQ [b2239] | - Closed in the default model.
Phospholipase A2 (phosphatidylethanolamine, n-C14:0) (periplasm) | H2O + phosphatidylethanolamine (ditetradecanoyl, n-C14:0) → 1-Acyl-sn-glycero-3-phosphoethanolamine (n-C14:0) + H+ + tetradecanoate (n-C14:0) | periplasm | - | pldA [b3821] | - Closed in the default model.
Lysophospholipase L1 (2-acylglycerophosphoethanolamine, n-C14:0) (periplasm) | 1-Acyl-sn-glycero-3-phosphoethanolamine (n-C14:0) + H2O → sn-Glycero-3-phosphoethanolamine + H+ + tetradecanoate (n-C14:0) | periplasm | - | tesA [b0494] | - Closed in the default model.
Phospholipase A2 (phosphatidylethanolamine, n-C14:1) (periplasm) | H2O + phosphatidylethanolamine (ditetradec-7-enoyl, n-C14:1) → 1-Acyl-sn-glycero-3-phosphoethanolamine (n-C14:1) + H+ + tetradecenoate (n-C14:1) | periplasm | - | pldA [b3821] | - Closed in the default model.
Lysophospholipase L1 (2-acylglycerophosphoethanolamine, n-C14:1) (periplasm) | 1-Acyl-sn-glycero-3-phosphoethanolamine (n-C14:1) + H2O → sn-Glycero-3-phosphoethanolamine + H+ + tetradecenoate (n-C14:1) | periplasm | - | tesA [b0494] | - Closed in the default model.
Phospholipase A2 (phosphatidylethanolamine, n-C16:0) (periplasm) | H2O + phosphatidylethanolamine (dihexadecanoyl, n-C16:0) → 1-Acyl-sn-glycero-3-phosphoethanolamine (n-C16:0) + H+ + Hexadecanoate (n-C16:0) | periplasm | - | pldA [b3821] | - Closed in the default model.
Lysophospholipase L1 (2-acylglycerophosphoethanolamine, n-C16:0) (periplasm) | 1-Acyl-sn-glycero-3-phosphoethanolamine (n-C16:0) + H2O → sn-Glycero-3-phosphoethanolamine + H+ + Hexadecanoate (n-C16:0) | periplasm | - | tesA [b0494] | - Closed in the default model.
Phospholipase A2 (phosphatidylethanolamine, n-C16:1) (periplasm) | H2O + phosphatidylethanolamine (dihexadec-9enoyl, n-C16:1) → 1-Acyl-sn-glycero-3-phosphoethanolamine (n-C16:1) + H+ + Hexadecenoate (n-C16:1) | periplasm | - | pldA [b3821] | - Closed in the default model.
Lysophospholipase L1 (2-acylglycerophosphoethanolamine, n-C16:1) (periplasm) | 1-Acyl-sn-glycero-3-phosphoethanolamine (n-C16:1) + H2O → sn-Glycero-3-phosphoethanolamine + H+ + Hexadecenoate (n-C16:1) | periplasm | - | tesA [b0494] | - Closed in the default model.
Phospholipase A2 (phosphatidylethanolamine, n-C18:0) (periplasm) | H2O + phosphatidylethanolamine (dioctadecanoyl, n-C18:0) → 1-Acyl-sn-glycero-3-phosphoethanolamine (n-C18:0) + H+ + octadecanoate (n-C18:0) | periplasm | - | pldA [b3821] | - Closed in the default model.
Lysophospholipase L1 (2-acylglycerophosphoethanolamine, n-C18:0) (periplasm) | 1-Acyl-sn-glycero-3-phosphoethanolamine (n-C18:0) + H2O → sn-Glycero-3-phosphoethanolamine + H+ + octadecanoate (n-C18:0) | periplasm | - | tesA [b0494] | - Closed in the default model.
Phospholipase A2 (phosphatidylethanolamine, n-C18:1) (periplasm) | H2O + phosphatidylethanolamine (dioctadec-11-enoyl, n-C18:1) → 1-Acyl-sn-glycero-3-phosphoethanolamine (n-C18:1) + H+ + octadecenoate (n-C18:1) | periplasm | - | pldA [b3821] | - Closed in the default model.
Lysophospholipase L1 (2-acylglycerophosphoethanolamine, n-C18:1) (periplasm) | 1-Acyl-sn-glycero-3-phosphoethanolamine (n-C18:1) + H2O → sn-Glycero-3-phosphoethanolamine + H+ + octadecenoate (n-C18:1) | periplasm | - | tesA [b0494] | - Closed in the default model.

Subsystem: Glycerophospholipid Metabolism